One subsystem of SRR9220072.asm1 (Gibbons-Lab/2021_microbiome_course_data), a genome-scale metabolic model of an organism or community that the file does not name: 8 reactions and 2 genes.
The model file names no subsystems; reactions are grouped by the subsystem or pathway that their identifiers have in BiGG, VMH, KEGG or MetaCyc, so a group may be only a fragment of its pathway.

- H2O + NADH -> (R)-NADHX in the cytosol. NADH hydratase, encoded by k141_11_106 (can also be spontaneous).
- Adenosine 5'-(3-{5-[(2S)-5-carbamoyl-2-hydroxy-3,4-dihydropyridin-1-yl]-5-deoxy-?-D-ribofuranosyl} dihydrogen diphosphate) <-> (R)-NADHX in the cytosol. NADHX epimerase, encoded by k141_19_348.
- H2O + NADH -> Adenosine 5'-(3-{5-[(2S)-5-carbamoyl-2-hydroxy-3,4-dihydropyridin-1-yl]-5-deoxy-?-D-ribofuranosyl} dihydrogen diphosphate) in the cytosol. NADH hydratase, encoded by k141_11_106 (can also be spontaneous).
- ADP + Adenosine 5'-(3-{5-[(2S)-5-carbamoyl-2-hydroxy-3,4-dihydropyridin-1-yl]-5-deoxy-?-D-ribofuranosyl} dihydrogen diphosphate) -> AMP + H+ + NADH + Phosphate in the cytosol. NADHX dehydratase, encoded by k141_19_348.
- H2O + NADPH -> (R)-NADPHX in the cytosol. NADPH hydratase, encoded by k141_11_106 (can also be spontaneous).
- (R)-NADPHX <-> (S)-NADPHX in the cytosol. NADPHX epimerase, encoded by k141_19_348.
- ADP + (S)-NADPHX -> AMP + H+ + NADPH + Phosphate in the cytosol. NADPHX dehydratase, encoded by k141_19_348.
- H2O + NADPH -> (S)-NADPHX in the cytosol. NADPH hydratase, encoded by k141_11_106 (can also be spontaneous).

Genes: k141_11_106, k141_19_348

Subsystem: Metabolite Repair